Thiamine metabolism in Bacteroides thetaiotaomicron VPI-5482
Subsystem of AGORA 1.03 Bacteroides thetaiotaomicron VPI-5482, a genome-scale metabolic model of Bacteroides thetaiotaomicron VPI-5482. It holds 7 reactions and 10 genes.

reaction | equation | compartment | EC | gene rule | PMID
4-amino-2-methyl-5-phosphomethylpyrimidine synthetase | 5-amino-1-(5-phospho-D-ribosyl)imidazole + H2O + NAD+ -> 4-Amino-2-methyl-5-phosphomethylpyrimidine + 2 Formate + 3 H+ + NADH | cytosol | - | 6666666.58896.peg.650 | -
phosphomethylpyrimidine kinase | 4-Amino-2-methyl-5-phosphomethylpyrimidine + ATP -> 2-Methyl-4-amino-5-hydroxymethylpyrimidine diphosphate + ADP | cytosol | 2.7.4.7 | 6666666.58896.peg.790 | -
thiamine-phosphate diphosphorylase | 2-Methyl-4-amino-5-hydroxymethylpyrimidine diphosphate + 4-Methyl-5-(2-phosphoethyl)-thiazole + H+ -> Diphosphate + Thiamin monophosphate | cytosol | 2.5.1.3 | 6666666.58896.peg.681 or 6666666.58896.peg.686 | -
thiamine-phosphate kinase | ATP + Thiamin monophosphate -> ADP + Thiamine diphosphate | cytosol | 2.7.4.16 | 6666666.58896.peg.2011 | -
hydroxymethylpyrimidine kinase (ATP) | 4-Amino-5-hydroxymethyl-2-methylpyrimidine + ATP -> 4-Amino-2-methyl-5-phosphomethylpyrimidine + ADP + H+ | cytosol | 2.7.1.49 | 6666666.58896.peg.790 | -
thiazole phosphate synthesis | ATP + L-cysteine + 1-deoxy-D-xylulose 5-phosphate + L-tyrosine -> 4-Hydroxy-benzyl alcohol + 4-Methyl-5-(2-phosphoethyl)-thiazole + L-alanine + AMP + CO2 + H2O + H+ + Diphosphate | cytosol | - | 6666666.58896.peg.682 and 6666666.58896.peg.685 and 6666666.58896.peg.683 and 6666666.58896.peg.687 | -
Thiamin Pyrophosphokinase (Ec 2.7.6.2) | ATP + Thiamin -> AMP + H+ + Thiamine diphosphate | cytosol | 2.7.6.2 | 6666666.58896.peg.2564 | -